Sphingomonas_sp_MAG_02_testmultiplegenomes (TheMEMOLab/SalmonMicrobialGenomeAtlas_SMGA): Reactions with no subsystem
Organism: an organism or community that the file does not name
17 reactions and 54 genes.

- ADP [cytosol] + 4 H+ [extracellular space] + phosphate [cytosol] ⇌ ATP [cytosol] + H2O [cytosol] + 3 H+ [cytosol]. ATP synthase (four protons for one ATP) (EC 3.6.3.14), encoded by Sphingomonas_sp._MAG_02__testmultiplegenomes.RAST.CDS.38 or Sphingomonas_sp._MAG_02__testmultiplegenomes.RAST.CDS.37 or (Sphingomonas_sp._MAG_02__testmultiplegenomes.RAST.CDS.1923 and Sphingomonas_sp._MAG_02__testmultiplegenomes.RAST.CDS.130 and Sphingomonas_sp._MAG_02__testmultiplegenomes.RAST.CDS.1924 and Sphingomonas_sp._MAG_02__testmultiplegenomes.RAST.CDS.1922 and Sphingomonas_sp._MAG_02__testmultiplegenomes.RAST.CDS.1925) or Sphingomonas_sp._MAG_02__testmultiplegenomes.RAST.CDS.36.
- 2 Ferrocytochrome C + 2 H+ + 0.5 O2 → 2 Ferricytochrome c + H2O in the cytosol. cytochrome-c oxidase (2 protons), encoded by Sphingomonas_sp._MAG_02__testmultiplegenomes.RAST.CDS.1154 or Sphingomonas_sp._MAG_02__testmultiplegenomes.RAST.CDS.3432 or Sphingomonas_sp._MAG_02__testmultiplegenomes.RAST.CDS.1155.
- 2 Ferrocytochrome C [cytosol] + 6 H+ [cytosol] + 0.5 O2 [cytosol] → 2 Ferricytochrome c [cytosol] + H2O [cytosol] + 4 H+ [extracellular space]. cytochrome-c oxidase (H+/e- = 2) (EC 1.9.3.1), encoded by Sphingomonas_sp._MAG_02__testmultiplegenomes.RAST.CDS.3432 and Sphingomonas_sp._MAG_02__testmultiplegenomes.RAST.CDS.1154 and Sphingomonas_sp._MAG_02__testmultiplegenomes.RAST.CDS.1155.
- 2 H+ [cytosol] + 0.5 O2 [cytosol] + Ubiquinol-8 [cytosol] → H2O [cytosol] + 2 H+ [extracellular space] + Ubiquinone-8 [cytosol]. cytochrome oxidase bd (ubiquinol-8: 2 protons), encoded by (Sphingomonas_sp._MAG_02__testmultiplegenomes.RAST.CDS.1943 or Sphingomonas_sp._MAG_02__testmultiplegenomes.RAST.CDS.646 or Sphingomonas_sp._MAG_02__testmultiplegenomes.RAST.CDS.2232) or (Sphingomonas_sp._MAG_02__testmultiplegenomes.RAST.CDS.2200 and Sphingomonas_sp._MAG_02__testmultiplegenomes.RAST.CDS.2199) or (Sphingomonas_sp._MAG_02__testmultiplegenomes.RAST.CDS.2233 or Sphingomonas_sp._MAG_02__testmultiplegenomes.RAST.CDS.3136) or (Sphingomonas_sp._MAG_02__testmultiplegenomes.RAST.CDS.645 or Sphingomonas_sp._MAG_02__testmultiplegenomes.RAST.CDS.1944 or Sphingomonas_sp._MAG_02__testmultiplegenomes.RAST.CDS.2231) or (Sphingomonas_sp._MAG_02__testmultiplegenomes.RAST.CDS.644 or Sphingomonas_sp._MAG_02__testmultiplegenomes.RAST.CDS.2230 or Sphingomonas_sp._MAG_02__testmultiplegenomes.RAST.CDS.1945) or Sphingomonas_sp._MAG_02__testmultiplegenomes.RAST.CDS.3404.
- Reduced ferredoxin + NADP+ ⇌ Oxidized ferredoxin + H+ + NADPH in the cytosol. ferredoxin oxidoreductase, encoded by Sphingomonas_sp._MAG_02__testmultiplegenomes.RAST.CDS.756.
- H+ + NADH + Ubiquinone-8 → NAD+ + Ubiquinol-8 in the cytosol. NADH dehydrogenase (ubiquinone-8 ), encoded by Sphingomonas_sp._MAG_02__testmultiplegenomes.RAST.CDS.391 or Sphingomonas_sp._MAG_02__testmultiplegenomes.RAST.CDS.98 or (Sphingomonas_sp._MAG_02__testmultiplegenomes.RAST.CDS.2987 or Sphingomonas_sp._MAG_02__testmultiplegenomes.RAST.CDS.1941 or Sphingomonas_sp._MAG_02__testmultiplegenomes.RAST.CDS.1098 or Sphingomonas_sp._MAG_02__testmultiplegenomes.RAST.CDS.2693) or Sphingomonas_sp._MAG_02__testmultiplegenomes.RAST.CDS.2085.
- 4.5 H+ [cytosol] + NADH [cytosol] + Ubiquinone-8 [cytosol] → 3.5 H+ [extracellular space] + NAD+ [cytosol] + Ubiquinol-8 [cytosol]. NADH dehydrogenase (ubiquinone-8 & 3.5 protons) (EC 1.6.5.3), encoded by Sphingomonas_sp._MAG_02__testmultiplegenomes.RAST.CDS.3624 and Sphingomonas_sp._MAG_02__testmultiplegenomes.RAST.CDS.2459 and Sphingomonas_sp._MAG_02__testmultiplegenomes.RAST.CDS.2460 and (Sphingomonas_sp._MAG_02__testmultiplegenomes.RAST.CDS.3615 or Sphingomonas_sp._MAG_02__testmultiplegenomes.RAST.CDS.2464) and Sphingomonas_sp._MAG_02__testmultiplegenomes.RAST.CDS.3621 and Sphingomonas_sp._MAG_02__testmultiplegenomes.RAST.CDS.3616 and Sphingomonas_sp._MAG_02__testmultiplegenomes.RAST.CDS.3623 and Sphingomonas_sp._MAG_02__testmultiplegenomes.RAST.CDS.2458 and Sphingomonas_sp._MAG_02__testmultiplegenomes.RAST.CDS.3617 and Sphingomonas_sp._MAG_02__testmultiplegenomes.RAST.CDS.2462 and Sphingomonas_sp._MAG_02__testmultiplegenomes.RAST.CDS.2461 and Sphingomonas_sp._MAG_02__testmultiplegenomes.RAST.CDS.2836 and Sphingomonas_sp._MAG_02__testmultiplegenomes.RAST.CDS.3622 and (Sphingomonas_sp._MAG_02__testmultiplegenomes.RAST.CDS.2858 or Sphingomonas_sp._MAG_02__testmultiplegenomes.RAST.CDS.3619).
- 2-Demethylmenaquinone 8 + H+ + NADH → 2-Demethylmenaquinol 8 + NAD+ in the cytosol. NADH dehydrogenase (demethylmenaquinone-8 & 0 protons), encoded by Sphingomonas_sp._MAG_02__testmultiplegenomes.RAST.CDS.98.
- 2 H+ [cytosol] + Nitrate [cytosol] + Ubiquinol-8 [cytosol] → H2O [cytosol] + 2 H+ [extracellular space] + Nitrite [cytosol] + Ubiquinone-8 [cytosol]. Nitrate reductase (Ubiquinol-8), encoded by Sphingomonas_sp._MAG_02__testmultiplegenomes.RAST.CDS.1040.
- 5 H+ + 3 NADH + Nitrite → 2 H2O + 3 NAD+ + Ammonium in the cytosol. nitrite Reductase (NADH) (EC 1.7.1.15, 1.7.1.4), encoded by (Sphingomonas_sp._MAG_02__testmultiplegenomes.RAST.CDS.625 or Sphingomonas_sp._MAG_02__testmultiplegenomes.RAST.CDS.1324) and Sphingomonas_sp._MAG_02__testmultiplegenomes.RAST.CDS.1040 and Sphingomonas_sp._MAG_02__testmultiplegenomes.RAST.CDS.626.
- 5 H+ + 3 NADPH + Nitrite → 2 H2O + 3 NADP+ + Ammonium in the cytosol. Nitrite reductase (NADP) (EC 1.7.1.4), encoded by Sphingomonas_sp._MAG_02__testmultiplegenomes.RAST.CDS.626 or (Sphingomonas_sp._MAG_02__testmultiplegenomes.RAST.CDS.625 or Sphingomonas_sp._MAG_02__testmultiplegenomes.RAST.CDS.1324).
- ATP + Diphosphate → ADP + triphosphate(5-) in the cytosol. polyphosphate kinase, encoded by Sphingomonas_sp._MAG_02__testmultiplegenomes.RAST.CDS.2785.
- ATP + phosphate ⇌ ADP + Diphosphate in the cytosol. polyphosphate kinase, encoded by Sphingomonas_sp._MAG_02__testmultiplegenomes.RAST.CDS.2785.
- 2 H+ [cytosol] + Menaquinol 8 [cytosol] + 0.5 O2 [cytosol] → H2O [cytosol] + 2 H+ [extracellular space] + Menaquinone 8 [cytosol]. cytochrome oxidase bd (menaquinol-8: 2 protons), encoded by Sphingomonas_sp._MAG_02__testmultiplegenomes.RAST.CDS.3404 or (Sphingomonas_sp._MAG_02__testmultiplegenomes.RAST.CDS.2230 or Sphingomonas_sp._MAG_02__testmultiplegenomes.RAST.CDS.644 or Sphingomonas_sp._MAG_02__testmultiplegenomes.RAST.CDS.1945) or (Sphingomonas_sp._MAG_02__testmultiplegenomes.RAST.CDS.2232 or Sphingomonas_sp._MAG_02__testmultiplegenomes.RAST.CDS.646 or Sphingomonas_sp._MAG_02__testmultiplegenomes.RAST.CDS.1943) or Sphingomonas_sp._MAG_02__testmultiplegenomes.RAST.CDS.2200 or (Sphingomonas_sp._MAG_02__testmultiplegenomes.RAST.CDS.3136 or Sphingomonas_sp._MAG_02__testmultiplegenomes.RAST.CDS.2233) or (Sphingomonas_sp._MAG_02__testmultiplegenomes.RAST.CDS.645 or Sphingomonas_sp._MAG_02__testmultiplegenomes.RAST.CDS.2231 or Sphingomonas_sp._MAG_02__testmultiplegenomes.RAST.CDS.1944) or Sphingomonas_sp._MAG_02__testmultiplegenomes.RAST.CDS.2199.
- H+ + Menaquinone 8 + NADH → Menaquinol 8 + NAD+ in the cytosol. NADH dehydrogenase (menaquinone-8 & 0 protons), encoded by Sphingomonas_sp._MAG_02__testmultiplegenomes.RAST.CDS.98.
- 2 H+ [cytosol] + Menaquinol 8 [cytosol] + Nitrate [cytosol] → H2O [cytosol] + 2 H+ [extracellular space] + Menaquinone 8 [cytosol] + Nitrite [cytosol]. Nitrate reductase (Menaquinol-8), encoded by Sphingomonas_sp._MAG_02__testmultiplegenomes.RAST.CDS.1040 or (Sphingomonas_sp._MAG_02__testmultiplegenomes.RAST.CDS.625 or Sphingomonas_sp._MAG_02__testmultiplegenomes.RAST.CDS.1324).
- 0.00280616 10-Formyltetrahydrofolate + 0.00280616 2-Demethylmenaquinone 8 + 0.00280616 5-Methyltetrahydrofolate + 0.00280616 acyl carrier protein + 0.0250106 Peptidoglycan polymer (n subunits) + 0.00280616 Adenosylcobalamin + 0.427934 L-alanine + 0.00280616 S-Adenosyl-L-methionine + 0.246697 L-arginine + 0.200831 L-asparagine + 0.200831 L-aspartate + 40.1102 ATP + 0.00280616 Biotin + 0.00280616 calcium(2+) + 0.00280616 Chloride + 0.0311453 cardiolipin (tetraoctadecanoyl, n-C18:0) + 0.00280616 CoA + 0.00280616 Co2+ + 0.0250106 core oligosaccharide lipid A + 0.0841036 CTP + 0.00280616 Cu2+ + 0.0761465 L-cysteine + 0.0101552 dATP + 0.0218801 dCTP + 0.0218801 dGTP + DNA replication + 0.0101552 dTTP + 0.00280616 FAD + 0.00280616 Fe2+ + 0.00280616 Fe3+ + 0.00280616 FMN + 0.219088 L-glutamine + 0.219088 L-glutamate + 0.50987 Glycine + 0.00280616 Reduced glutathione + 0.135407 GTP + 35.5403 H2O + 0.0792636 L-histidine + 0.241799 L-isoleucine + 0.00280616 potassium + 0.375389 L-leucine + 0.285438 L-lysine + 0.127801 L-methionine + 0.00280616 magnesium + 0.00280616 Mn2+ + 0.00280616 Menaquinone 8 + 0.00280616 NAD+ + 0.00280616 NADP+ + 0.0311453 phosphatidylethanolamine (dioctadecanoyl, n-C18:0) + 0.0311453 Phosphatidylglycerol (dioctadecanoyl, n-C18:0) + 0.154519 L-phenylalanine + 0.00280616 Protoheme + 0.184355 L-proline + Protein biosynthesis + 0.00280616 Putrescine + 0.00280616 Pyridoxal 5-phosphate + 0.00280616 Ubiquinone-8 + 0.00280616 Riboflavin + RNA transcription + 0.179456 L-serine + 0.00280616 Siroheme + 0.00280616 sulfate + 0.00280616 Spermidine + 0.00280616 5,6,7,8-Tetrahydrofolate + 0.00280616 Thiamine diphosphate + 0.211073 L-threonine + 0.0472019 L-tryptophan + 0.120677 L-tyrosine + 0.00280616 UDP-N-acetyl-alpha-D-glucosamine(2-) + 0.0250106 Undecaprenyl diphosphate + 0.0908319 UTP + 0.352233 L-valine + 0.00280616 Zinc → 0.0250106 Peptidoglycan polymer (n-1 subunits) + 40 ADP + 0.00280616 apoprotein + Produced biomass + 0.00280616 Cobinamide + 0.00280616 5,6-Dimethylbenzimidazole + 40 H+ + 39.9972 phosphate + 0.484589 Diphosphate in the cytosol. bio1, no gene assigned.

Genes: Sphingomonas_sp._MAG_02__testmultiplegenomes.RAST.CDS.38, Sphingomonas_sp._MAG_02__testmultiplegenomes.RAST.CDS.37, Sphingomonas_sp._MAG_02__testmultiplegenomes.RAST.CDS.1923, Sphingomonas_sp._MAG_02__testmultiplegenomes.RAST.CDS.130, Sphingomonas_sp._MAG_02__testmultiplegenomes.RAST.CDS.1924, Sphingomonas_sp._MAG_02__testmultiplegenomes.RAST.CDS.1922, Sphingomonas_sp._MAG_02__testmultiplegenomes.RAST.CDS.1925, Sphingomonas_sp._MAG_02__testmultiplegenomes.RAST.CDS.36, Sphingomonas_sp._MAG_02__testmultiplegenomes.RAST.CDS.1154, Sphingomonas_sp._MAG_02__testmultiplegenomes.RAST.CDS.3432, Sphingomonas_sp._MAG_02__testmultiplegenomes.RAST.CDS.1155, Sphingomonas_sp._MAG_02__testmultiplegenomes.RAST.CDS.1943, Sphingomonas_sp._MAG_02__testmultiplegenomes.RAST.CDS.646, Sphingomonas_sp._MAG_02__testmultiplegenomes.RAST.CDS.2232, Sphingomonas_sp._MAG_02__testmultiplegenomes.RAST.CDS.2200, Sphingomonas_sp._MAG_02__testmultiplegenomes.RAST.CDS.2199, Sphingomonas_sp._MAG_02__testmultiplegenomes.RAST.CDS.2233, Sphingomonas_sp._MAG_02__testmultiplegenomes.RAST.CDS.3136, Sphingomonas_sp._MAG_02__testmultiplegenomes.RAST.CDS.645, Sphingomonas_sp._MAG_02__testmultiplegenomes.RAST.CDS.1944, Sphingomonas_sp._MAG_02__testmultiplegenomes.RAST.CDS.2231, Sphingomonas_sp._MAG_02__testmultiplegenomes.RAST.CDS.644, Sphingomonas_sp._MAG_02__testmultiplegenomes.RAST.CDS.2230, Sphingomonas_sp._MAG_02__testmultiplegenomes.RAST.CDS.1945, Sphingomonas_sp._MAG_02__testmultiplegenomes.RAST.CDS.3404, Sphingomonas_sp._MAG_02__testmultiplegenomes.RAST.CDS.756, Sphingomonas_sp._MAG_02__testmultiplegenomes.RAST.CDS.98, Sphingomonas_sp._MAG_02__testmultiplegenomes.RAST.CDS.391, Sphingomonas_sp._MAG_02__testmultiplegenomes.RAST.CDS.2987, Sphingomonas_sp._MAG_02__testmultiplegenomes.RAST.CDS.1941, Sphingomonas_sp._MAG_02__testmultiplegenomes.RAST.CDS.1098, Sphingomonas_sp._MAG_02__testmultiplegenomes.RAST.CDS.2693, Sphingomonas_sp._MAG_02__testmultiplegenomes.RAST.CDS.2085, Sphingomonas_sp._MAG_02__testmultiplegenomes.RAST.CDS.3624, Sphingomonas_sp._MAG_02__testmultiplegenomes.RAST.CDS.2459, Sphingomonas_sp._MAG_02__testmultiplegenomes.RAST.CDS.2460, Sphingomonas_sp._MAG_02__testmultiplegenomes.RAST.CDS.3615, Sphingomonas_sp._MAG_02__testmultiplegenomes.RAST.CDS.2464, Sphingomonas_sp._MAG_02__testmultiplegenomes.RAST.CDS.3621, Sphingomonas_sp._MAG_02__testmultiplegenomes.RAST.CDS.3616, Sphingomonas_sp._MAG_02__testmultiplegenomes.RAST.CDS.3623, Sphingomonas_sp._MAG_02__testmultiplegenomes.RAST.CDS.2458, Sphingomonas_sp._MAG_02__testmultiplegenomes.RAST.CDS.3617, Sphingomonas_sp._MAG_02__testmultiplegenomes.RAST.CDS.2462, Sphingomonas_sp._MAG_02__testmultiplegenomes.RAST.CDS.2461, Sphingomonas_sp._MAG_02__testmultiplegenomes.RAST.CDS.2836, Sphingomonas_sp._MAG_02__testmultiplegenomes.RAST.CDS.3622, Sphingomonas_sp._MAG_02__testmultiplegenomes.RAST.CDS.2858, Sphingomonas_sp._MAG_02__testmultiplegenomes.RAST.CDS.3619, Sphingomonas_sp._MAG_02__testmultiplegenomes.RAST.CDS.1040, Sphingomonas_sp._MAG_02__testmultiplegenomes.RAST.CDS.625, Sphingomonas_sp._MAG_02__testmultiplegenomes.RAST.CDS.1324, Sphingomonas_sp._MAG_02__testmultiplegenomes.RAST.CDS.626, Sphingomonas_sp._MAG_02__testmultiplegenomes.RAST.CDS.2785